BiGGr 562_22307: Lipopolysaccharide Biosynthesis / Recycling
Organism: Escherichia coli (genome 562.22307)
72 reactions and 45 genes.

1. sedoheptulose 7-phosphate isomerase, EC 5.3.1.28
   sedoheptulose 7-phosphate(2-) → D-glycero-D-manno-heptose 7-phosphate(2-)  (cytosol)
   Genes: KLFKNNHE_02479

2. D-glycero-D-manno-heptose 7-phosphate kinase
   ATP(4-) + D-glycero-D-manno-heptose 7-phosphate(2-) → ADP(3-) + D-glycero-beta-D-manno-heptose 1,7-bisphosphate(4-) + hydron  (cytosol)
   Genes: KLFKNNHE_04218

3. D-glycero-D-manno-heptose 1,7-bisphosphate phosphatase
   D-glycero-beta-D-manno-heptose 1,7-bisphosphate(4-) + water → D-glycero-beta-D-manno-heptose 1-phosphate(2-) + hydrogenphosphate  (cytosol)
   Genes: KLFKNNHE_02525

4. D-glycero-D-manno-hepose 1-phosphate adenyltransferase, EC 2.7.7.70
   ATP(4-) + D-glycero-beta-D-manno-heptose 1-phosphate(2-) + hydron → ADP-D-glycero-beta-D-manno-heptose(2-) + diphosphate(3-)  (cytosol)
   Genes: KLFKNNHE_04218

5. ADP-D-glycero-D-manno-heptose epimerase, EC 5.1.3.20
   ADP-D-glycero-beta-D-manno-heptose(2-) → ADP-L-glycero-beta-D-manno-heptose(2-)  (cytosol)
   Genes: KLFKNNHE_03658

6. heptosyltransferase I (LPS core synthesis), EC 2.4
   ADP-L-glycero-beta-D-manno-heptose(2-) + (Kdo)2-lipid A(6-) (E. coli) → ADP(3-) + hydron + heptosyl-(KDO)2-lipid A(6-)  (cytosol)
   Genes: KLFKNNHE_03656

7. Heptosyltransferase II (LPS core synthesis)
   ADP-L-glycero-beta-D-manno-heptose(2-) + heptosyl-(KDO)2-lipid A(6-) → Heptosyl-heptosyl-kdo2-lipidA + ADP(3-) + hydron  (cytosol)
   Genes: KLFKNNHE_03657

8. LPS heptose kinase I (LPS core synthesis)
   Heptosyl-heptosyl-kdo2-lipidA + ATP(4-) → Phospho-heptosyl-heptosyl-kdo2-lipidA + ADP(3-) + hydron  (cytosol)
   Genes: KLFKNNHE_03649

9. Heptosyltransferase III (LPS core synthesis)
   Phospho-heptosyl-heptosyl-kdo2-lipidA + ADP-L-glycero-beta-D-manno-heptose(2-) → Heptosyl-phospho-heptosyl-heptosyl-kdo2-lipidA + ADP(3-) + hydron  (cytosol)
   Genes: GAP

10. LPS heptose kinase II (LPS core synthesis)
   Heptosyl-phospho-heptosyl-heptosyl-kdo2-lipidA + ATP(4-) → Phospho-heptosyl-phospho-heptosyl-heptosyl-kdo2-lipidA + ADP(3-) + hydron  (cytosol)
   Genes: GAP

11. 3-deoxy-D-manno-octulosonic acid transferase III (LPS core biosynthesis)
   Phospho-heptosyl-phospho-heptosyl-heptosyl-kdo2-lipidA + CMP-3-deoxy-beta-D-manno-octulosonate(2-) → Kdo-phospho-heptosyl-phospho-heptosyl-heptosyl-kdo2-lipidA + cytidine 5'-monophosphate(2-) + hydron  (cytosol)
   Genes: GAP

12. Rhamnosyltransferase I (LPS core biosynthesis)
   Kdo-phospho-heptosyl-phospho-heptosyl-heptosyl-kdo2-lipidA + dTDP-6-deoxy-beta-L-mannose(2-) → Inner core oligosaccharide lipid A (E coli) + dTDP(3-) + hydron  (cytosol)
   Genes: GAP

13. Glucosyltransferase I (LPS core synthesis)
   Inner core oligosaccharide lipid A (E coli) + UDP-alpha-D-glucose(2-) → Glucosyl-inner core oligosaccharide lipid A + hydron + UDP(3-)  (cytosol)
   Genes: KLFKNNHE_03648

14. Galactosyltransferase I (LPS core synthesis)
   Glucosyl-inner core oligosaccharide lipid A + UDP-alpha-D-glucose(2-) → Galactosyl-glucosyl-inner core oligosaccharide lipid A + hydron + UDP(3-)  (cytosol)
   Genes: GAP

15. Glucosyltransferase II (LPS core synthesis)
   Galactosyl-glucosyl-inner core oligosaccharide lipid A + UDP-alpha-D-glucose(2-) → Glucosyl-galactosyl-glucosyl-inner core oligosaccharide lipid A + hydron + UDP(3-)  (cytosol)
   Genes: GAP

16. Glucosyltransferase III (LPS core synthesis)
   Glucosyl-galactosyl-glucosyl-inner core oligosaccharide lipid A + UDP-alpha-D-glucose(2-) → Glucosyl-glucosyl-galactosyl-glucosyl-inner core oligosaccharide lipid A + hydron + UDP(3-)  (cytosol)
   Genes: GAP

17. Heptosyltransferase IV (LPS core synthesis)
   Glucosyl-glucosyl-galactosyl-glucosyl-inner core oligosaccharide lipid A + ADP-L-glycero-beta-D-manno-heptose(2-) → Core oligosaccharide lipid A + ADP(3-) + hydron  (cytosol)
   Genes: GAP

18. Core oligosaccharide lipid A transport via ABC system (periplasm)
   Core oligosaccharide lipid A [cytosol] + ATP(4-) [cytosol] + water [cytosol] → Core oligosaccharide lipid A [periplasm] + ADP(3-) [cytosol] + hydron [cytosol] + hydrogenphosphate [cytosol]
   Genes: KLFKNNHE_00470

19. 4-amino-4-deoxy-L-arabinotransferase (LPS lipid A modification, periplasmic face of membrane))
   Core oligosaccharide lipid A + Undecaprenyl phosphate-4-amino-4-deoxy-L-arabinose → 4-Amino-4-deoxy-L-arabinose modified core oligosaccharide lipid A + ditrans,polycis-undecaprenyl phosphate(2-)  (periplasm)
   Genes: KLFKNNHE_00248

20. Arabinose modified core oligosaccharide lipid A transport via ABC system (periplasm to extracellular)
   4-Amino-4-deoxy-L-arabinose modified core oligosaccharide lipid A [periplasm] + ATP(4-) [cytosol] + water [cytosol] → 4-Amino-4-deoxy-L-arabinose modified core oligosaccharide lipid A [extracellular space] + ADP(3-) [cytosol] + hydron [cytosol] + hydrogenphosphate [cytosol]
   Genes: KLFKNNHE_02904 and KLFKNNHE_02905 and KLFKNNHE_04077 and KLFKNNHE_04075 and KLFKNNHE_04076 and KLFKNNHE_02666 and KLFKNNHE_02098

21. undecaprenyl phosphate transport (cytoplasm to periplasm)
   ditrans,polycis-undecaprenyl phosphate(2-) [periplasm] → ditrans,polycis-undecaprenyl phosphate(2-) [cytosol]

22. Undecaprenyl phosphate-L-Ara4FN transferase
   ditrans,polycis-undecaprenyl phosphate(2-) + UDP-4-deoxy-4-formamido-beta-L-arabinopyranose(2-) → Undecaprenyl phosphate-4-amino-4-formyl-L-arabinose + UDP(3-)  (cytosol)
   Genes: KLFKNNHE_00251

23. Undecaprenyl phosphate-L-Ara4FN formylase
   Undecaprenyl phosphate-4-amino-4-formyl-L-arabinose + water → Undecaprenyl phosphate-4-amino-4-deoxy-L-arabinose + formate  (cytosol)
   Genes: KLFKNNHE_00249

24. Transport (cytoplasm to periplasm)
   Undecaprenyl phosphate-4-amino-4-deoxy-L-arabinose [cytosol] → Undecaprenyl phosphate-4-amino-4-deoxy-L-arabinose [periplasm]
   Genes: KLFKNNHE_00246 and KLFKNNHE_00247

25. Lipid A core kinase (periplasm)
   Core oligosaccharide lipid A + ditrans,polycis-undecaprenyl diphosphate(3-) → Core oligosaccharide lipid A diphosphate + ditrans,polycis-undecaprenyl phosphate(2-)  (periplasm)
   Genes: KLFKNNHE_00330

26. Core oligosaccharide lipid A diphosphate transport via ABC system (periplasm to extracellular)
   Core oligosaccharide lipid A diphosphate [periplasm] + ATP(4-) [cytosol] + water [cytosol] → Core oligosaccharide lipid A diphosphate [extracellular space] + ADP(3-) [cytosol] + hydron [cytosol] + hydrogenphosphate [cytosol]
   Genes: KLFKNNHE_02904 and KLFKNNHE_02905 and KLFKNNHE_04077 and KLFKNNHE_04075 and KLFKNNHE_04076 and KLFKNNHE_02666 and KLFKNNHE_02098

27. Core oligosaccharide lipid A transport via ABC system (periplasm to extracellular)
   Core oligosaccharide lipid A [periplasm] + ATP(4-) [cytosol] + water [cytosol] → Core oligosaccharide lipid A [extracellular space] + ADP(3-) [cytosol] + hydron [cytosol] + hydrogenphosphate [cytosol]
   Genes: KLFKNNHE_02098 and KLFKNNHE_04076 and KLFKNNHE_02904 and KLFKNNHE_04075 and KLFKNNHE_04077 and KLFKNNHE_02666 and KLFKNNHE_02905

28. Core oligosaccharide lipid A:hexadecanoate transferase (n-C16:0) (extracellular membrane)
   Core oligosaccharide lipid A + hydron + hexadecanoate → Hepta-acylated core oligosaccharide lipid A (E. coli) + water  (extracellular space)
   Genes: KLFKNNHE_02116

29. O16 anitgen (x4) ligase (periplasm)
   Core oligosaccharide lipid A + (O16 antigen)x4 undecaprenyl diphosphate → (O16 antigen)x4 core oligosaccharide lipid A + hydron + ditrans,polycis-undecaprenyl diphosphate(3-)  (periplasm)
   Genes: GAP

30. O16 antigen (x4) core oligosaccharide lipid A transport via ABC system (periplasm to extracellular)
   (O16 antigen)x4 core oligosaccharide lipid A [periplasm] + ATP(4-) [cytosol] + water [cytosol] → (O16 antigen)x4 core oligosaccharide lipid A [extracellular space] + ADP(3-) [cytosol] + hydron [cytosol] + hydrogenphosphate [cytosol]
   Genes: KLFKNNHE_02904 and KLFKNNHE_02905 and KLFKNNHE_04077 and KLFKNNHE_04075 and KLFKNNHE_04076 and KLFKNNHE_02666 and KLFKNNHE_02098

31. Enterobacterial common antigen (x4) O-antigen ligase (periplasm)
   Core oligosaccharide lipid A + (enterobacterial common antigen)x4 undecaprenyl-diphosphate → (enterobacterial common antigen)x4 core oligosaccharide lipid A + hydron + ditrans,polycis-undecaprenyl diphosphate(3-)  (periplasm)
   Genes: GAP

32. Enterobacterial common antigen (x4) core oligosaccharide lipid A transport via ABC system (periplasm to extracellular)
   (enterobacterial common antigen)x4 core oligosaccharide lipid A [periplasm] + ATP(4-) [cytosol] + water [cytosol] → (enterobacterial common antigen)x4 core oligosaccharide lipid A [extracellular space] + ADP(3-) [cytosol] + hydron [cytosol] + hydrogenphosphate [cytosol]
   Genes: KLFKNNHE_02904 and KLFKNNHE_02905 and KLFKNNHE_04077 and KLFKNNHE_04075 and KLFKNNHE_04076 and KLFKNNHE_02666 and KLFKNNHE_02098

33. 3-deoxy -D-manno-octulosonic -acid 8-phosphate synthase, EC 2.5.1.55
   aldehydo-D-arabinose 5-phosphate(2-) + water + phosphonatoenolpyruvate → 3-deoxy-alpha-D-manno-2-octulosonate-8-phosphate(3-) + hydrogenphosphate  (cytosol)
   Genes: KLFKNNHE_00809

34. 3-deoxy-manno-octulosonate-8-phosphatase, EC 3.1.3.45
   water + 3-deoxy-alpha-D-manno-2-octulosonate-8-phosphate(3-) → 3-deoxy-alpha-D-manno-oct-2-ulosonate + hydrogenphosphate  (cytosol)
   Genes: KLFKNNHE_04078

35. 3-deoxy-manno-octulosonate cytidylyltransferase, EC 2.7.7.38
   CTP(4-) + 3-deoxy-alpha-D-manno-oct-2-ulosonate → CMP-3-deoxy-beta-D-manno-octulosonate(2-) + diphosphate(3-)  (cytosol)
   Genes: KLFKNNHE_00474

36. 3-deoxy-D-manno-octulosonic acid transferase, EC 2.4.99.12
   CMP-3-deoxy-beta-D-manno-octulosonate(2-) + lipid IVA(4-) → cytidine 5'-monophosphate(2-) + hydron + (KDO)-lipid IVA(5-)  (cytosol)
   Genes: KLFKNNHE_03646

37. 3-deoxy-D-manno-octulosonic acid transferase, EC 2.4.99.13
   CMP-3-deoxy-beta-D-manno-octulosonate(2-) + (KDO)-lipid IVA(5-) → cytidine 5'-monophosphate(2-) + hydron + (KDO)2-lipid IVA(6-)  (cytosol)
   Genes: KLFKNNHE_03646

38. Endotoxin Synthesis (lauroyl transferase)
   Dodecanoyl-ACP (n-C12:0ACP) + (KDO)2-lipid IVA(6-) → Acyl carrier protein + KDO(2)-lipid IV(A) with laurate  (cytosol)
   Genes: KLFKNNHE_00600

39. UDP-N-acetylglucosamine acyltransferase
   (R)-3-Hydroxytetradecanoyl-[acyl-carrier protein] + UDP-N-acetyl-alpha-D-glucosamine(2-) ⇌ Acyl carrier protein + UDP-3-O-[(3R)-3-hydroxytetradecanoyl]-N-acetylglucosamine(2-)  (cytosol)
   Genes: KLFKNNHE_00641 and KLFKNNHE_02545

40. UDP-3-O-acetylglucosamine deacetylase, EC 3.5.1.108
   water + UDP-3-O-[(3R)-3-hydroxytetradecanoyl]-N-acetylglucosamine(2-) → acetate + UDP-3-O-[(3R)-3-hydroxytetradecanoyl]-alpha-D-glucosamine(1-)  (cytosol)
   Genes: KLFKNNHE_02626

41. UDP-3-O-(3-hydroxymyristoyl)glucosamine acyltransferase
   (R)-3-Hydroxytetradecanoyl-[acyl-carrier protein] + UDP-3-O-[(3R)-3-hydroxytetradecanoyl]-alpha-D-glucosamine(1-) → Acyl carrier protein + UDP-2,3-bis(3-hydroxytetradecanoyl)glucosamine + hydron  (cytosol)
   Genes: KLFKNNHE_02547

42. UDP-sugar hydrolase
   UDP-2,3-bis(3-hydroxytetradecanoyl)glucosamine + water → 2 hydron + lipid X(2-) + uridine 5'-monophosphate(2-)  (cytosol)
   Genes: KLFKNNHE_02202

43. Lipid A disaccaride synthase
   UDP-2,3-bis(3-hydroxytetradecanoyl)glucosamine + lipid X(2-) → hydron + 2,3,2',3'-tetrakis(3-hydroxytetradecanoyl)-alpha-D-glucosaminyl-1,6-beta-D-glucosamine 1-phosphate(2-) + UDP(3-)  (cytosol)
   Genes: KLFKNNHE_02544

44. Tetraacyldisaccharide 4'kinase, EC 2.7.1.130
   ATP(4-) + 2,3,2',3'-tetrakis(3-hydroxytetradecanoyl)-alpha-D-glucosaminyl-1,6-beta-D-glucosamine 1-phosphate(2-) → ADP(3-) + hydron + lipid IVA(4-)  (cytosol)
   Genes: KLFKNNHE_00471

45. Endotoxin Synthesis (myristoyl transferase)
   KDO(2)-lipid IV(A) with laurate + Myristoyl-ACP (n-C14:0ACP) → Acyl carrier protein + (Kdo)2-lipid A(6-) (E. coli)  (cytosol)
   Genes: KLFKNNHE_01529

46. lipid A transport via ABC system (periplasm)
   ATP(4-) [cytosol] + water [cytosol] + (Kdo)2-lipid A(6-) (E. coli) [cytosol] → ADP(3-) [cytosol] + hydron [cytosol] + (Kdo)2-lipid A(6-) (E. coli) [periplasm] + hydrogenphosphate [cytosol]
   Genes: KLFKNNHE_00470

47. Phosphoethanolamine transferase (c-C16:1)
   Phosphatidylethanolamine (dihexadec-9enoyl, n-C16:1) + (Kdo)2-lipid A(6-) (E. coli) → 1,2-di-palmitoleoyl-2-sn-glycerol + Phosphoethanolamine KDO(2)-lipid (A)  (periplasm)
   Genes: KLFKNNHE_03733

48. Phosphoethanolamine lipid A transport via ABC system (periplasm to extracellular)
   Phosphoethanolamine KDO(2)-lipid (A) [periplasm] + ATP(4-) [cytosol] + water [cytosol] → Phosphoethanolamine KDO(2)-lipid (A) [extracellular space] + ADP(3-) [cytosol] + hydron [cytosol] + hydrogenphosphate [cytosol]
   Genes: KLFKNNHE_02904 and KLFKNNHE_02905 and KLFKNNHE_04077 and KLFKNNHE_04075 and KLFKNNHE_04076 and KLFKNNHE_02666 and KLFKNNHE_02098

49. lipid A transport via ABC system (periplasm to extracellular)
   ATP(4-) [cytosol] + water [cytosol] + (Kdo)2-lipid A(6-) (E. coli) [periplasm] → ADP(3-) [cytosol] + hydron [cytosol] + (Kdo)2-lipid A(6-) (E. coli) [extracellular space] + hydrogenphosphate [cytosol]
   Genes: KLFKNNHE_02904 and KLFKNNHE_02905 and KLFKNNHE_04077 and KLFKNNHE_04075 and KLFKNNHE_04076 and KLFKNNHE_02666 and KLFKNNHE_02098

50. Lipid A:hexadecanoate transferase (n-C16:0) (extracellular membrane)
   hydron + hexadecanoate + (Kdo)2-lipid A(6-) (E. coli) → Hepta-acylated KDO(2)-lipid (A) + water  (extracellular space)
   Genes: KLFKNNHE_02116

51. Phosphoethanolamine transferase (c-C16:1)
   Phosphatidylethanolamine (dioctadec-11-enoyl, n-C18:1) + (Kdo)2-lipid A(6-) (E. coli) → 1,2-di-[(11Z)-octadecenoyl]glycerol + Phosphoethanolamine KDO(2)-lipid (A)  (periplasm)
   Genes: KLFKNNHE_03733

52. Endotoxin Synthesis (palmitoleoyl ACP)
   Cis-hexadec-9-enoyl-[acyl-carrier protein] (n-C16:1) + (KDO)2-lipid IVA(6-) → Acyl carrier protein + KDO(2)-lipid IV(A) with palmitoleoyl  (cytosol)
   Genes: KLFKNNHE_04992

53. Endotoxin Synthesis (myristoyl transferase)
   KDO(2)-lipid IV(A) with palmitoleoyl + Myristoyl-ACP (n-C14:0ACP) → Acyl carrier protein + Cold adapted KDO(2)-lipid (A)  (cytosol)
   Genes: KLFKNNHE_01529

54. Lipid (cold) A transport via ABC system (periplasm)
   Cold adapted KDO(2)-lipid (A) [cytosol] + ATP(4-) [cytosol] + water [cytosol] → Cold adapted KDO(2)-lipid (A) [periplasm] + ADP(3-) [cytosol] + hydron [cytosol] + hydrogenphosphate [cytosol]
   Genes: KLFKNNHE_00470

55. Cold lipid A transport via ABC system (periplasm to extracellular)
   Cold adapted KDO(2)-lipid (A) [periplasm] + ATP(4-) [cytosol] + water [cytosol] → Cold adapted KDO(2)-lipid (A) [extracellular space] + ADP(3-) [cytosol] + hydron [cytosol] + hydrogenphosphate [cytosol]
   Genes: KLFKNNHE_02904 and KLFKNNHE_02905 and KLFKNNHE_04077 and KLFKNNHE_04075 and KLFKNNHE_04076 and KLFKNNHE_02666 and KLFKNNHE_02098

56. enterobacterial common antigen transferase (flippase, cytoplasm to periplasm)
   alpha-D-FucNAc4-(1->4)-beta-D-ManNAcA-(1->4)-D-GlcNAc-undecaprenyl diphosphate(3-) [cytosol] → alpha-D-FucNAc4-(1->4)-beta-D-ManNAcA-(1->4)-D-GlcNAc-undecaprenyl diphosphate(3-) [periplasm]
   Genes: KLFKNNHE_03471

57. Enterobacterial common antigen polymerase (periplasm)
   2 alpha-D-FucNAc4-(1->4)-beta-D-ManNAcA-(1->4)-D-GlcNAc-undecaprenyl diphosphate(3-) → (enterobacterial common antigen)x2 undecaprenyl-diphosphate + hydron + ditrans,polycis-undecaprenyl diphosphate(3-)  (periplasm)
   Genes: KLFKNNHE_03476 and KLFKNNHE_03469

58. Enterobacterial common antigen polymerase (periplasm)
   (enterobacterial common antigen)x2 undecaprenyl-diphosphate + alpha-D-FucNAc4-(1->4)-beta-D-ManNAcA-(1->4)-D-GlcNAc-undecaprenyl diphosphate(3-) → (enterobacterial common antigen)x3 undecaprenyl-diphosphate + hydron + ditrans,polycis-undecaprenyl diphosphate(3-)  (periplasm)
   Genes: KLFKNNHE_03476 and KLFKNNHE_03469

59. Enterobacterial common antigen polymerase (periplasm)
   (enterobacterial common antigen)x3 undecaprenyl-diphosphate + alpha-D-FucNAc4-(1->4)-beta-D-ManNAcA-(1->4)-D-GlcNAc-undecaprenyl diphosphate(3-) → (enterobacterial common antigen)x4 undecaprenyl-diphosphate + hydron + ditrans,polycis-undecaprenyl diphosphate(3-)  (periplasm)
   Genes: KLFKNNHE_03476 and KLFKNNHE_03469

60. UDP-glucuronate C-4'' decarboxylase, EC 1.1.1.305
   NAD(1-) + UDP-alpha-D-glucuronate(3-) → carbon dioxide + NADH(2-) + UDP-beta-L-threo-pentopyranos-4-ulose(2-)  (cytosol)
   Genes: KLFKNNHE_00250

61. UDP-4''-ketopentose:UDP-4-amino-4-deoxy-L-arabinose aminotransferase, EC 2.6.1.87
   L-glutamate(1-) + UDP-beta-L-threo-pentopyranos-4-ulose(2-) ⇌ 2-oxoglutarate(2-) + UDP-4-amino-4-deoxy-beta-L-arabinopyranose(1-)  (cytosol)
   Genes: KLFKNNHE_00252

62. UDP-L-Ara4N formyltransferase, EC 2.1.2.13
   (6R)-10-formyltetrahydrofolate(2-) + UDP-4-amino-4-deoxy-beta-L-arabinopyranose(1-) → hydron + (6S)-5,6,7,8-tetrahydrofolate(2-) + UDP-4-deoxy-4-formamido-beta-L-arabinopyranose(2-)  (cytosol)
   Genes: KLFKNNHE_00250

63. KDO(2)-lipid IV A transport via ABC system (periplasm to extracellular)
   ATP(4-) [cytosol] + water [cytosol] + (KDO)2-lipid IVA(6-) [periplasm] → ADP(3-) [cytosol] + hydron [cytosol] + (KDO)2-lipid IVA(6-) [extracellular space] + hydrogenphosphate [cytosol]
   Genes: KLFKNNHE_02904 and KLFKNNHE_02905 and KLFKNNHE_04077 and KLFKNNHE_04075 and KLFKNNHE_04076 and KLFKNNHE_02666 and KLFKNNHE_02098

64. 3-hydroxybenzoyl-CoA thioesterase
   3-hydroxybenzoyl-CoA(4-) + water → 3-hydroxybenzoic acid + coenzyme A(4-)  (cytosol)
   Genes: KLFKNNHE_02140

65. Rhamanosyl-N-acetylglucosamyl-undecaprenyl diphosphate O-acetyltransferase (LPS O16 antigen biosynthesis)
   Rhamanosyl-N-acetylglucosamyl-undecaprenyl diphosphate + acetyl-CoA(4-) → O-acetyl-rhamanosyl-N-acetylglucosamyl-undecaprenyl diphosphate + coenzyme A(4-)  (cytosol)
   Genes: GAP

66. Glucosyltransferase I (LPS O16 antigen biosynthesis)
   O-acetyl-rhamanosyl-N-acetylglucosamyl-undecaprenyl diphosphate + UDP-alpha-D-glucose(2-) → Glucosyl-O-acetyl-rhamanosyl-N-acetylglucosamyl-undecaprenyl diphosphate + hydron + UDP(3-)  (cytosol)
   Genes: GAP

67. Galactofuranosyltransferase (LPS O16 antigen biosynthesis)
   Glucosyl-O-acetyl-rhamanosyl-N-acetylglucosamyl-undecaprenyl diphosphate + UDP-alpha-D-galactofuranose(2-) → Galactofuranosyl-glucosyl-O-acetyl-rhamanosyl-N-acetylglucosamyl-undecaprenyl diphosphate + hydron + UDP(3-)  (cytosol)
   Genes: GAP

68. Glucosyltransferase II (LPS O16 antigen biosynthesis)
   Galactofuranosyl-glucosyl-O-acetyl-rhamanosyl-N-acetylglucosamyl-undecaprenyl diphosphate + UDP-alpha-D-glucose(2-) → O16 antigen undecaprenyl diphosphate + hydron + UDP(3-)  (cytosol)

69. O16 antigen (flippase, cytoplasm to periplasm)
   O16 antigen undecaprenyl diphosphate [cytosol] → O16 antigen undecaprenyl diphosphate [periplasm]
   Genes: GAP

70. O16 antigen polymerase (periplasm)
   (O16 antigen)x2 undecaprenyl diphosphate + O16 antigen undecaprenyl diphosphate → (O16 antigen)x3 undecaprenyl diphosphate + hydron + ditrans,polycis-undecaprenyl diphosphate(3-)  (periplasm)
   Genes: GAP

71. O16 antigen polymerase (periplasm)
   (O16 antigen)x3 undecaprenyl diphosphate + O16 antigen undecaprenyl diphosphate → (O16 antigen)x4 undecaprenyl diphosphate + hydron + ditrans,polycis-undecaprenyl diphosphate(3-)  (periplasm)
   Genes: GAP

72. O16 antigen polymerase (periplasm)
   2 O16 antigen undecaprenyl diphosphate → (O16 antigen)x2 undecaprenyl diphosphate + hydron + ditrans,polycis-undecaprenyl diphosphate(3-)  (periplasm)
   Genes: GAP